Path2Models BMID000000141677: Limonene and pinene degradation
Organism: Azotobacter vinelandii (strain DJ / ATCC BAA-1303)
3 reactions and 3 genes.
The model assigns no subsystems; reactions are grouped by the KEGG pathway of their KEGG reaction, so a group may be only a fragment of its pathway. Arrows are two-way because the pipeline did not curate directions.

1. Aldehyde:NAD+ oxidoreductase (MNXR4546_i), EC 1.2.1.3
   H2O + perillyl aldehyde + NAD(+) <-> 2 H(+) + NADH(2-) + perillate  (intracellular)
   Genes: Avin_08000

2. trans-2-Methyl-5-isopropylhexa-2,5-dienoyl-CoA hydro-lyase (MNXR4971_i), EC 4.2.1.17
   3-Hydroxy-2,6-dimethyl-5-methylene-heptanoyl-CoA <-> trans-2-Methyl-5-isopropylhexa-2,5-dienoyl-CoA + H2O  (intracellular)
   Genes: Avin_10710 or Avin_14440

3. cis-2-Methyl-5-isopropylhexa-2,5-dienoyl-CoA hydro-lyase (MNXR1023_i), EC 4.2.1.17
   3-Hydroxy-2,6-dimethyl-5-methylene-heptanoyl-CoA <-> cis-2-Methyl-5-isopropylhexa-2,5-dienoyl-CoA + H2O  (intracellular)
   Genes: Avin_10710 or Avin_14440